One subsystem of SRR9205686.asm1 (Gibbons-Lab/2021_microbiome_course_data), a genome-scale metabolic model of an organism or community that the file does not name: 38 reactions and 13 genes.
The model file names no subsystems; reactions are grouped by the subsystem or pathway that their identifiers have in BiGG, VMH, KEGG or MetaCyc, so a group may be only a fragment of its pathway.

1. Acyl-CoA dehydrogenase (hexanoyl-CoA), EC 1.3.99.3
   FAD + Hexanoyl-CoA (n-C6:0CoA) <-> FADH2 + Trans-Hex-2-enoyl-CoA  (cytosol)
   Genes: k141_82_4
   MetaNetX MNXR95303

2. 3-hydroxyacyl-CoA dehydratase (3-hydroxyhexanoyl-CoA), EC 4.2.1.17, 4.2.1.74
   (S)-3-Hydroxyhexanoyl-CoA <-> H2O + Trans-Hex-2-enoyl-CoA  (cytosol)
   Genes: k141_62_9
   Rhea 30547, 30548; KEGG R04749; MetaNetX MNXR97886

3. Acyl-CoA dehydrogenase (octanoyl-CoA), EC 1.3.3.6, 1.3.8.7, 1.3.8.8, 1.3.99.-, 1.3.99.3
   FAD + Octanoyl-CoA (n-C8:0CoA) <-> FADH2 + Trans-Oct-2-enoyl-CoA  (cytosol)
   Genes: k141_82_4
   Rhea 30943, 30944; KEGG R03777; MetaNetX MNXR95304

4. 3-hydroxyacyl-CoA dehydratase (3-hydroxyoctanoyl-CoA), EC 4.2.1.17, 4.2.1.74
   (S)-3-Hydroxyoctanoyl-CoA <-> H2O + Trans-Oct-2-enoyl-CoA  (cytosol)
   Genes: k141_62_9
   Rhea 31199, 31200; KEGG R04746; MetaNetX MNXR97888

5. Acyl-CoA dehydrogenase (decanoyl-CoA), EC 1.3.99.3
   Decanoyl-CoA (n-C10:0CoA) + FAD <-> Trans-Dec-2-enoyl-CoA + FADH2  (cytosol)
   Genes: k141_82_4
   MetaNetX MNXR95298

6. 3-hydroxyacyl-CoA dehydratase (3-hydroxydecanoyl-CoA), EC 4.2.1.17, 4.2.1.74
   (S)-3-Hydroxydecanoyl-CoA <-> Trans-Dec-2-enoyl-CoA + H2O  (cytosol)
   Genes: k141_62_9
   Rhea 31191, 31192; KEGG R04744; MetaNetX MNXR97889

7. Acyl-CoA dehydrogenase (dodecanoyl-CoA), EC 1.3.3.6, 1.3.8.7, 1.3.8.8, 1.3.99.-, 1.3.99.3
   Dodecanoyl-CoA (n-C12:0CoA) + FAD <-> Trans-Dodec-2-enoyl-CoA + FADH2  (cytosol)
   Genes: k141_82_4
   Rhea 31039, 31040; KEGG R03857; MetaNetX MNXR95299

8. 3-hydroxyacyl-CoA dehydratase (3-hydroxydodecanoyl-CoA), EC 4.2.1.17, 4.2.1.74
   (S)-3-Hydroxydodecanoyl-CoA <-> Trans-Dodec-2-enoyl-CoA + H2O  (cytosol)
   Genes: k141_62_9
   Rhea 31075, 31076; KEGG R04170; MetaNetX MNXR97890

9. Acyl-CoA dehydrogenase (tetradecanoyl-CoA), EC 1.3.3.6, 1.3.8.7, 1.3.8.8, 1.3.8.9, 1.3.99.-, 1.3.99.3
   FAD + Tetradecanoyl-CoA (n-C14:0CoA) <-> FADH2 + Trans-Tetradec-2-enoyl-CoA  (cytosol)
   Genes: k141_82_4
   Rhea 28358, 28359; KEGG R03990; MetaNetX MNXR95300

10. 3-cis-2-trans-enoyl-CoA isomerase, EC 5.3.3.8
   Tetradecenoyl-CoA (n-C14:1CoA) <-> Trans-Tetradec-2-enoyl-CoA  (cytosol)
   Genes: k141_62_9
   MetaNetX MNXR96940

11. 3-hydroxyacyl-CoA dehydratase (3-hydroxytetradecanoyl-CoA), EC 4.2.1.17, 4.2.1.74
   (S)-3-Hydroxytetradecanoyl-CoA <-> H2O + Trans-Tetradec-2-enoyl-CoA  (cytosol)
   Genes: k141_62_9
   Rhea 31171, 31172; KEGG R04740; MetaNetX MNXR97891

12. Acyl-CoA dehydrogenase (octadecanoyl-CoA)
   FAD + Stearoyl-CoA (n-C18:0CoA) <-> FADH2 + Trans-Octadec-2-enoyl-CoA  (cytosol)
   Genes: k141_82_4
   Rhea 40843, 40844; MetaNetX MNXR95317

13. 3-cis-2-trans-enoyl-CoA isomerase, EC 5.3.3.8
   Octadecenoyl-CoA (n-C18:1CoA) <-> Trans-Octadec-2-enoyl-CoA  (cytosol)
   Genes: k141_62_9
   MetaNetX MNXR96942

14. 3-hydroxyacyl-CoA dehydratase (3-hydroxyoctadecanoyl-CoA), EC 4.2.1.134, 4.2.1.17
   (S)-3-Hydroxyoctadecanoyl-CoA <-> H2O + Trans-Octadec-2-enoyl-CoA  (cytosol)
   Genes: k141_62_9
   MetaNetX MNXR97893

15. 3-cis-2-trans-enoyl-CoA isomerase, EC 5.3.3.8
   Hexadecenoyl-CoA (n-C16:1CoA) <-> Trans-Hexadec-2-enoyl-CoA  (cytosol)
   Genes: k141_62_9
   MetaNetX MNXR96941

16. Acyl-CoA dehydrogenase (hexadecanoyl-CoA), EC 1.3.3.6, 1.3.8.7, 1.3.8.8, 1.3.8.9, 1.3.99.-, 1.3.99.3
   FAD + Palmitoyl-CoA (n-C16:0CoA) <-> FADH2 + Trans-Hexadec-2-enoyl-CoA  (cytosol)
   Genes: k141_82_4
   Rhea 30747, 30748; KEGG R01279; MetaNetX MNXR95301

17. 3-hydroxyacyl-CoA dehydratase (3-hydroxyhexadecanoyl-CoA), EC 4.2.1.17, 4.2.1.74
   (S)-3-Hydroxyhexadecanoyl-CoA <-> H2O + Trans-Hexadec-2-enoyl-CoA  (cytosol)
   Genes: k141_62_9
   Rhea 31163, 31164; KEGG R04738; MetaNetX MNXR97892

18. 3-hydroxyacyl-CoA dehydrogenase (3-oxohexanoyl-CoA), EC 1.1.1.211, 1.1.1.35
   (S)-3-Hydroxyhexanoyl-CoA + NAD+ -> 3-Oxohexanoyl-CoA + H+ + NADH  (cytosol)
   Genes: k141_33_38
   Rhea 31143, 31144; KEGG R04748; MetaNetX MNXR100543

19. Acetyl-CoA C-acyltransferase (butanoyl-CoA) (r), EC 2.3.1.16, 2.3.1.9
   Acetyl-CoA + Butanoyl-CoA <-> 3-Oxohexanoyl-CoA + CoA  (cytosol)
   Rhea 31111, 31112; KEGG R01177; MetaNetX MNXR95196

20. 3-hydroxyacyl-CoA dehydrogenase (3-oxooctanoyl-CoA), EC 1.1.1.211, 1.1.1.35
   (S)-3-Hydroxyoctanoyl-CoA + NAD+ -> 3-Oxooctanoyl-CoA + H+ + NADH  (cytosol)
   Genes: k141_33_38
   Rhea 31195, 31196; KEGG R04745; MetaNetX MNXR100544

21. 3-hydroxyacyl-CoA dehydrogenase (3-oxodecanoyl-CoA), EC 1.1.1.211, 1.1.1.35
   (S)-3-Hydroxydecanoyl-CoA + NAD+ -> 3-Oxodecanoyl-CoA + H+ + NADH  (cytosol)
   Genes: k141_33_38
   Rhea 31187, 31188; KEGG R04743; MetaNetX MNXR100545

22. Acetyl-CoA C-acyltransferase (octanoyl-CoA) (r), EC 2.3.1.16, 2.3.1.9
   Acetyl-CoA + Octanoyl-CoA (n-C8:0CoA) <-> 3-Oxodecanoyl-CoA + CoA  (cytosol)
   Rhea 31087, 31088; KEGG R03778; MetaNetX MNXR95198

23. 3-hydroxyacyl-CoA dehydrogenase (3-oxododecanoyl-CoA), EC 1.1.1.211, 1.1.1.35
   (S)-3-Hydroxydodecanoyl-CoA + NAD+ -> 3-Oxododecanoyl-CoA + H+ + NADH  (cytosol)
   Genes: k141_33_38
   Rhea 31179, 31180; KEGG R04741; MetaNetX MNXR100546

24. 3-hydroxyacyl-CoA dehydrogenase (3-oxotetradecanoyl-CoA), EC 1.1.1.211, 1.1.1.35
   (S)-3-Hydroxytetradecanoyl-CoA + NAD+ -> 3-Oxotetradecanoyl-CoA + H+ + NADH  (cytosol)
   Genes: k141_33_38
   Rhea 31167, 31168; KEGG R04739; MetaNetX MNXR100547

25. 3-hydroxyacyl-CoA dehydrogenase (3-oxohexadecanoyl-CoA), EC 1.1.1.211, 1.1.1.35
   (S)-3-Hydroxyhexadecanoyl-CoA + NAD+ -> 3-Oxohexadecanoyl-CoA + H+ + NADH  (cytosol)
   Genes: k141_33_38
   Rhea 31159, 31160; KEGG R04737; MetaNetX MNXR100548

26. Acetyl-CoA C-acyltransferase (tetradecanoyl-CoA) (r), EC 2.3.1.155, 2.3.1.16, 2.3.1.9
   Acetyl-CoA + Tetradecanoyl-CoA (n-C14:0CoA) <-> 3-Oxohexadecanoyl-CoA + CoA  (cytosol)
   Rhea 18161, 18162; KEGG R03991; MetaNetX MNXR95203

27. 3-hydroxyacyl-CoA dehydrogenase (3-oxooctadecanoyl-CoA), EC 1.1.1.35
   (S)-3-Hydroxyoctadecanoyl-CoA + NAD+ -> 3-Oxooctadecanoyl-CoA + H+ + NADH  (cytosol)
   Genes: k141_62_9
   MetaNetX MNXR100549

28. Acetyl-CoA acyltransferase (hexadecanoyl-CoA), (r)
   3-Oxooctadecanoyl-CoA + CoA <-> Acetyl-CoA + Palmitoyl-CoA (n-C16:0CoA)  (cytosol)
   Rhea 35279, 35280; MetaNetX MNXR95204

29. Acetyl-CoA carboxylase, EC 6.4.1.2
   Acetyl-CoA + ATP + Bicarbonate -> ADP + H+ + Malonyl CoA + Phosphate  (cytosol)
   Genes: k141_15_225 or k141_24_162 or k141_24_164 or k141_82_103 or k141_82_105 or (k141_24_162 and k141_24_164) or (k141_24_164 and k141_82_103) or (k141_24_162 and k141_24_164 and k141_82_103)
   Rhea 11308, 11309; KEGG R00742; MetaNetX MNXR95219

30. Malonyl-CoA-ACP transacylase, EC 2.3.1.-, 2.3.1.0, 2.3.1.39, 2.3.1.85, 2.3.1.86
   Acyl carrier protein + Malonyl CoA <-> CoA + Malonyl-[acyl-carrier protein]  (cytosol)
   Genes: k141_9_66 or (k141_84_98 and k141_9_66)
   KEGG R01626; MetaNetX MNXR101421

31. Acetyl-CoA C-acyltransferase (3-oxovaleryl-CoA)
   Acetyl-CoA + Propanoyl-CoA <-> 3-Ocopentanoyl-CoA + CoA  (cytosol)
   MetaNetX MNXR105195

32. 3-hydroxyacyl-CoA dehydrogenase (3-hydroxyacyl-CoA dehydrogenase (3-oxovaleryl-CoA))
   3-Ocopentanoyl-CoA + H+ + NADH <-> 3-Hydroxypentoyl-CoA + NAD+  (cytosol)
   Genes: k141_33_38
   MetaNetX MNXR100745

33. 3-hydroxyacyl-CoA dehydratase (3-hydroxypentanoyl-CoA)
   3-Hydroxypentoyl-CoA <-> H2O + Pent-2-enoyl-CoA  (cytosol)
   Genes: k141_62_9
   MetaNetX MNXR105198

34. Acyl-CoA dehydrogenase (butanoyl-CoA), EC 1.3.3.6, 1.3.8.1, 1.3.8.7, 1.3.99.-, 1.3.99.3
   Butanoyl-CoA + FAD -> Crotonoyl-CoA + FADH2  (cytosol)
   Genes: k141_82_4
   Rhea 24004, 24005; KEGG R01175; MetaNetX MNXR95302

35. Acyl-CoA dehydrogenase (butanoyl-CoA)
   Crotonoyl-CoA + FADH2 -> Butanoyl-CoA + FAD  (cytosol)
   Genes: k141_82_4 or k141_82_5 or k141_82_6

36. 3-hydroxyacyl-CoA dehydratase (3-hydroxybutanoyl-CoA), EC 4.2.1.150, 4.2.1.17, 4.2.1.55
   (S)-3-Hydroxybutanoyl-CoA <-> Crotonoyl-CoA + H2O  (cytosol)
   Genes: k141_62_9
   Rhea 26558, 26559; KEGG R03026; MetaNetX MNXR97883

37. 3-hydroxyacyl-CoA dehydrogenase (acetoacetyl-CoA), EC 1.1.1.35
   Acetoacetyl-CoA + H+ + NADH <-> (S)-3-Hydroxybutanoyl-CoA + NAD+  (cytosol)
   Genes: k141_15_18
   Rhea 30799, 30800; KEGG R01975; MetaNetX MNXR100541

38. 3-hydroxyacyl-CoA dehydrogenase (acetoacetyl-CoA), EC 1.1.1.35
   (S)-3-Hydroxybutanoyl-CoA + NAD+ -> Acetoacetyl-CoA + H+ + NADH  (cytosol)
   Genes: k141_33_38
   Rhea 30799, 30800; KEGG R01975; MetaNetX MNXR100541

Genes: k141_15_225, k141_24_162, k141_24_164, k141_82_103, k141_82_105, k141_82_4, k141_82_5, k141_82_6, k141_62_9, k141_15_18, k141_33_38, k141_9_66, k141_84_98

Subsystem: Membrane Lipid Metabolism